One subsystem of 1122925.3 (emmamglass/ProbioticsAndWomensHealth), a genome-scale metabolic model of Paenibacillus sanguinis 2301083 = DSM 16941: 4 reactions and 4 genes.
The model file names no subsystems; reactions are grouped by the subsystem or pathway that their identifiers have in BiGG, VMH, KEGG or MetaCyc, so a group may be only a fragment of its pathway.
The model names genes by KEGG entries, such as ppru:FDP22_14285. These are probably homologs, not this organism's own genes.

reaction | equation | compartment | EC | gene rule | PMID
3,5-dibromo-4-hydroxybenzamide hydro-lyase (nitrile-forming) | Bromoxynil + H2O ⇌ 3,5-Dibromo-4-hydroxybenzamide | cytosol | 4.2.1.84 | ppru:FDP22_14285 | -
5-fluoromuconolactone lactonohydrolase | 5-Fluoromuconolactone + H2O ⇌ F- + 2 H+ + Maleylacetate | cytosol | 3.1.1.45 | saci:Sinac_7123 or agv:OJF2_09850 | -
4-fluoromuconolactone lactonohydrolase | 4-Fluoromuconolactone + H2O ⇌ 2 H+ + F- + Maleylacetate | cytosol | 3.1.1.45 | saci:Sinac_7123 or agv:OJF2_09850 | -
4-fluoromuconolactone lyase (decyclizing) | 4-Fluoromuconolactone → 3-Fluoro-cis,cis-muconate + H+ | cytosol | 5.5.1.1 | far:ABE41_002780 | -

Genes: ppru:FDP22_14285, saci:Sinac_7123, agv:OJF2_09850, far:ABE41_002780

Subsystem: Fluorobenzoate degradation